One subsystem of AGORA2 Klebsiella pneumoniae subsp pneumoniae DSM 30104, a genome-scale metabolic model of Klebsiella pneumoniae subsp pneumoniae DSM 30104, version 2.01: 19 reactions and 19 genes.
Reactions are grouped by the subsystem they have in other AGORA2 strains.

reaction | equation | compartment | EC | gene rule | PMID
1-deoxy-D-xylulose 5-phosphate synthase | Glyceraldehyde 3-phosphate + proton + Pyruvate -> Carbon dioxide + 1-deoxy-D-xylulose 5-phosphate | cytoplasm | 4.1.3.37 | UUU_RS11070 or WP_004147314.1 | -
1-deoxy-D-xylulose reductoisomerase, reversible | 1-deoxy-D-xylulose 5-phosphate + proton + Nicotinamide adenine dinucleotide phosphate - reduced <-> 2-C-methyl-D-erythritol 4-phosphate + Nicotinamide adenine dinucleotide phosphate | cytoplasm | 1.1.1.267 | UUU_RS11525 or WP_002889310.1 | -
2-C-methyl-D-erythritol 4-phosphate cytidylyltransferase | 2-C-methyl-D-erythritol 4-phosphate + CTP + proton -> 4-(cytidine 5-diphospho)-2-C-methyl-D-erythritol + Diphosphate | cytoplasm | 2.7.7.60 | UUU_RS0122865 or WP_009485534.1 | -
4-(cytidine 5-diphospho)-2-C-methyl-D-erythritol kinase | 4-(cytidine 5-diphospho)-2-C-methyl-D-erythritol + ATP -> 2-phospho-4-(cytidine 5-diphospho)-2-C-methyl-D-erythritol + ADP + proton | cytoplasm | 2.7.1.148 | UUU_RS0120370 | -
2-C-methyl-D-erythritol 2,4-cyclodiphosphate synthase | 2-phospho-4-(cytidine 5-diphospho)-2-C-methyl-D-erythritol -> 2-C-methyl-D-erythritol 2,4-cyclodiphosphate + CMP | cytoplasm | 4.6.1.12 | UUU_RS0122860 or WP_002915113.1 | -
2C-methyl-D-erythritol 2,4 cyclodiphosphate dehydratase | 2-C-methyl-D-erythritol 2,4-cyclodiphosphate + Nicotinamide adenine dinucleotide - reduced -> 1-hydroxy-2-methyl-2-(E)-butenyl 4-diphosphate + Water + Nicotinamide adenine dinucleotide | cytoplasm | 1.17.7.1 | UUU_RS04655 | -
1-hydroxy-2-methyl-2-(E)-butenyl 4-diphosphate reductase (dmpp) | 1-hydroxy-2-methyl-2-(E)-butenyl 4-diphosphate + proton + Nicotinamide adenine dinucleotide - reduced -> Dimethylallyl diphosphate + Water + Nicotinamide adenine dinucleotide | cytoplasm | 1.17.1.2 | WP_002887979.1 or UUU_RS11965 | -
Dimethylallyl-diphosphate:aspulvinone-E dimethylallyltransferase | Aspulvinone E + 2 Dimethylallyl diphosphate <-> Aspulvinone H + 2 Diphosphate | cytoplasm | - | UUU_RS0113250 | -
4-hydroxy-3-methylbut-2-enyl diphosphate reductase (NADP), reversible | 1-hydroxy-2-methyl-2-(E)-butenyl 4-diphosphate + proton + Nicotinamide adenine dinucleotide phosphate - reduced <-> Dimethylallyl diphosphate + Water + Nicotinamide adenine dinucleotide phosphate | cytoplasm | 1.17.1.2 | UUU_RS11965 or WP_002887979.1 | -
dimethylallyl-diphosphate:leachianone-G 2-dimethylallyltransferase | Dimethylallyl diphosphate + Leachianone G <-> Diphosphate + Sophoraflavanone G | cytoplasm | - | UUU_RS12745 | -
dimethylallyl-diphosphate:naringenin 8-dimethylallyltransferase | Dimethylallyl diphosphate + Naringenin <-> Flavaprenin + Diphosphate | cytoplasm | - | UUU_RS01170 or WP_002882914.1 | -
1-hydroxy-2-methyl-2-(E)-butenyl 4-diphosphate reductase (ipdp) | 1-hydroxy-2-methyl-2-(E)-butenyl 4-diphosphate + proton + Nicotinamide adenine dinucleotide - reduced -> Water + Isopentenyl diphosphate + Nicotinamide adenine dinucleotide | cytoplasm | 1.17.1.2 | UUU_RS11965 or WP_002887979.1 | -
geranylgeranyltranstransferase | 2-trans,6-trans,10-trans-geranylgeranyl diphosphate(3-) + Isopentenyl diphosphate -> all-trans-Pentaprenyl diphosphate + Diphosphate | cytoplasm | 2.5.1.81 | WP_004144907.1 or UUU_RS02805 | -
trans-pentaprenyltranstransferase | Isopentenyl diphosphate + all-trans-Pentaprenyl diphosphate -> all-trans-Hexaprenyl diphosphate + Diphosphate | cytoplasm | 2.5.1.90 | UUU_RS02805 or WP_004144907.1 | -
trans-hexaprenyltranstransferase | all-trans-Hexaprenyl diphosphate + Isopentenyl diphosphate -> all-trans-Heptaprenyl diphosphate + Diphosphate | cytoplasm | 2.5.1.30 | WP_004144907.1 or UUU_RS02805 | -
all-trans-Heptaprenyltransferase | all-trans-Heptaprenyl diphosphate + Isopentenyl diphosphate -> all-trans-Octaprenyl diphosphate + Diphosphate | cytoplasm | 2.5.1.90 | UUU_RS02805 or WP_004144907.1 | -
isopentenyl-diphosphateNAD(P)+ oxidoreductase | 1-hydroxy-2-methyl-2-(E)-butenyl 4-diphosphate + proton + Nicotinamide adenine dinucleotide phosphate - reduced -> Water + Isopentenyl diphosphate + Nicotinamide adenine dinucleotide phosphate | cytoplasm | 1.17.1.2 | WP_002887979.1 or UUU_RS11965 | -
S-prenyl-L-cysteine:oxygen oxidoreductase | Water + O2 + Prenyl-L-cysteine -> L-cysteine + Hydrogen peroxide + Prenal | cytoplasm | - | WP_002886721.1 | -
solanesyl-diphosphate:4-hydroxybenzoate nonaprenyltransferase | 4-hydroxybenzoate + all-trans-Nonaprenyl diphosphate; solanesyl diphosphate <-> Nonaprenyl-4-hydroxybenzoate + Diphosphate | cytoplasm | - | UUU_RS0113250 | -

Subsystem: Terpenoid backbone biosynthesis